bin15.fa_assembly.RAST.mdl (vicru93/Community-scale-metabolic-modelling-in-AD): superpathway of chorismate metabolism
Organism: an organism or community that the file does not name
4 reactions and 1 gene.
The model file names no subsystems; reactions are grouped by the subsystem or pathway that their identifiers have in BiGG, VMH, KEGG or MetaCyc, so a group may be only a fragment of its pathway.

1. GTP 7,8-8,9-dihydrolase, EC 3.5.4.16
   H2O + GTP -> Formate + H+ + 7,8-Dihydroneopterin 3'-triphosphate  (cytosol)
   Genes: bin15.fa_assembly.RAST.CDS.1049

2. 1,4-dihydroxy-2-naphthoate octaprenyltransferase, EC 2.5.1.74
   1-4-Dihydroxy-2-naphthoate + Farnesylfarnesylgeraniol -> CO2 + PPi + 2-Demethylmenaquinol 8  (cytosol)

3. 5-demethylubiquinone-8 methyltransferase, EC 2.1.1.64
   2-Octaprenyl-3-methyl-5-hydroxy-6-methoxy-1,4-benzoquinol + S-Adenosyl-L-methionine -> S-Adenosyl-homocysteine + H+ + Ubiquinol-8  (cytosol)

4. 2-Octaprenyl-6-methoxy-benzoquinol methylase, EC 2.1.1.201
   S-Adenosyl-L-methionine + 2-Octaprenyl-6-methoxy-1,4-benzoquinol -> S-Adenosyl-homocysteine + H+ + 2-Octaprenyl3-methyl-6-methoxy- 1,4-benzoquinol  (cytosol)